Selenocompound metabolism in Prochlorococcus marinus (strain SARG / CCMP1375 / SS120)
Subsystem of Path2Models BMID000000140335, a genome-scale metabolic model of Prochlorococcus marinus (strain SARG / CCMP1375 / SS120). It holds 10 reactions and 9 genes.
The model assigns no subsystems; reactions are grouped by the KEGG pathway of their KEGG reaction, so a group may be only a fragment of its pathway. Arrows are two-way because the pipeline did not curate directions.

1. Hydrogen selenide:NADP+ oxidoreductase, EC 1.8.1.2, 1.8.1.9
   2 H(+) + 3 H2O + 3 NADP(+) + hydrogen selenide <-> 5 H(+) + selenous acid + 3 NADPH  (intracellular)
   Genes: Pro0239 or Pro1245

2. ATP:selenide, water phosphotransferase, EC 2.7.9.3
   H2O + ATP + hydrogen selenide <-> H(+) + selenophosphate + AMP + phosphate  (intracellular)
   Genes: Pro0333

3. L-selenocysteine selenide-lyase (L-alanine-forming), EC 4.4.1.16
   H(+) + L-alanine zwitterion + an oxidized electron acceptor + hydrogen selenide <-> AH2 + L-selenocysteine zwitterion  (intracellular)
   Genes: Pro0083

4. O-phosphorylhomoserine:selenocysteine Se-(3-amino-3-carboxypropyl)transferase, EC 2.5.1.-, 2.5.1.48
   H(+) + O-phosphonato-L-homoserine(2-) + L-selenocysteine zwitterion <-> H(+) + L-selenocystathionine + phosphate  (intracellular)
   Genes: Pro0404 or Pro0405

5. O4-succinyl-L-homoserine:L-selenocysteine Se-(3-amino-3-carboxypropyl)transferase, EC 2.5.1.48
   H(+) + L-selenocystathionine + succinate(2-) <-> L-selenocysteine zwitterion + O-succinyl-L-homoserinate(1-)  (intracellular)
   Genes: Pro0404 or Pro0405

6. ATP:selenate adenylyltransferase, EC 2.7.7.4
   2 H(+) + selenic acid + ATP <-> 2 H(+) + diphosphate(3-) + adenosine 5'-phosphoselenate  (intracellular)
   Genes: Pro0256

7. Selenomethionine:tRNAMet ligase (AMP-forming), EC 6.1.1.10
   diphosphate(3-) + AMP + Sem-tRNA(Met) <-> L-selenomethionine + ATP + tRNA(Met)  (intracellular)
   Genes: Pro0970

8. 5-methyltetrahydropteroyltri-L-glutamate:L-selenohomocysteine Se-methyltransferase, EC 2.1.1.13, 2.1.1.14
   5 H(+) + L-selenomethionine + tetrahydropteroyltri-L-glutamate(4-) <-> 5 H(+) + selenohomocysteine + 5-methyltetrahydropteroyltri-L-glutamate(4-)  (intracellular)
   Genes: Pro0959

9. Se-methyl-L-selenocysteine methaneselenol-lyase (deaminating; pyruvate-forming), EC 4.4.1.16
   H2O + Se-methyl-L-selenocysteine zwitterion <-> NH4(+) + pyruvate + methylselenol  (intracellular)
   Genes: Pro0083

10. methaneselenol:NADP+ oxidoreductase, EC 1.8.1.9
   2 H2O + 2 NADP(+) + methylselenol <-> 2 H(+) + Methylselenic acid + 2 NADPH  (intracellular)
   Genes: Pro0239 or Pro1245